Cardiolipin Biosynthesis CL(a-13:0/i-19:0/i-22:0/i-21:0) (SMP0047815, PW048721)

Organism: Homo sapiens
Category: Disease

Description:
Cardiolipin (CL) is an important component of the inner mitochondrial membrane where it constitutes about 20% of the total lipid composition. It is essential for the optimal function of numerous enzymes that are involved in mitochondrial energy metabolism. (Wikipedia) Cardiolipin biosynthesis occurs mainly in the mitochondria, but there also exists an alternative synthesis route for CDP-diacylglycerol that takes place in the endoplasmic reticulum. This second route may supplement this pathway. All membrane-localized enzymes are coloured dark green in the image. First, dihydroxyacetone phosphate (or glycerone phosphate) from glycolysis is used by the cytosolic enzyme glycerol-3-phosphate dehydrogenase [NAD(+)] to synthesize sn-glycerol 3-phosphate. Second, the mitochondrial outer membrane enzyme glycerol-3-phosphate acyltransferase esterifies an acyl-group to the sn-1 position of sn-glycerol 3-phosphate to form 1-acyl-sn-glycerol 3-phosphate (lysophosphatidic acid or LPA). Third, the enzyme 1-acyl-sn-glycerol-3-phosphate acyltransferase converts LPA into phosphatidic acid (PA or 1,2-diacyl-sn-glycerol 3-phosphate) by esterifying an acyl-group to the sn-2 position of the glycerol backbone. PA is then transferred to the inner mitochondrial membrane to continue cardiolipin synthesis. Fourth, magnesium-dependent phosphatidate cytidylyltransferase catalyzes the conversion of PA into CDP-diacylglycerol. Fifth, CDP-diacylglycerol--glycerol-3-phosphate 3-phosphatidyltransferase synthesizes phosphatidylglycerophosphate (PGP). Sixth, phosphatidylglycerophosphatase and protein-tyrosine phosphatase dephosphorylates PGP to form phosphatidylglycerol (PG). Last, cardiolipin synthase catalyzes the synthesis of cardiolipin by transferring a phosphatidyl group from a second CDP-diacylglycerol to PG. It requires a divalent metal cation cofactor. Newly synthesized cardiolipins undergo remodeling, a process carried out by the enzyme tafazzin. A mutated tafazzin gene disrupts this post-synthetic remodeling and causes Barth syndrome (BTHS), an X-linked human disease (PMID: 16973164). BTHS patients seem to lack acyl specificity and consequently, many potential cardiolipin species can exist (PMID: 16226238).

Reactions and transport:
1. NADH + Dihydroxyacetone phosphate + Hydrogen Ion => NAD + Glycerol 3-phosphate; catalyst: Glycerol-3-phosphate dehydrogenase [NAD(+)], cytoplasmic (GPD1)
2. Anteisotridecanoyl-CoA + Glycerol 3-phosphate => Coenzyme A + LPA(a-13:0/0:0); catalyst: Glycerol-3-phosphate acyltransferase 1, mitochondrial (GPAM)
3. LPA(a-13:0/0:0) + Isononadecanoyl-CoA => Coenzyme A + PA(a-13:0/i-19:0); catalyst: 1-acyl-sn-glycerol-3-phosphate acyltransferase epsilon (AGPAT5)
4. Cytidine triphosphate + PA(a-13:0/i-19:0) => CDP-DG(a-13:0/i-19:0) + Pyrophosphate; catalyst: Phosphatidate cytidylyltransferase 2 (CDS2); EC 2.7.7.41
5. CDP-DG(a-13:0/i-19:0) + Glycerol 3-phosphate => Cytidine monophosphate + PGP(a-13:0/i-19:0); catalyst: CDP-diacylglycerol--glycerol-3-phosphate 3-phosphatidyltransferase, mitochondrial (PGS1); EC 2.7.8.5
6. Water + PGP(a-13:0/i-19:0) => PG(a-13:0/i-19:0) + Phosphate; catalyst: Phosphatidylglycerophosphatase and protein-tyrosine phosphatase 1 (PTPMT1)
7. PG(a-13:0/i-19:0) + CDP-DG(i-22:0/i-21:0) => Cytidine monophosphate + CL(a-13:0/i-19:0/i-22:0/i-21:0); catalyst: Cardiolipin synthase (CRLS1)

Linked pathways:
Glycolysis via Dihydroxyacetone phosphate

Proteins:
Phosphatidate cytidylyltransferase 2 (CDS2, O95674); Cardiolipin synthase (CRLS1, Q9UJA2); CDP-diacylglycerol--glycerol-3-phosphate 3-phosphatidyltransferase, mitochondrial (PGS1, Q32NB8); Glycerol-3-phosphate acyltransferase 1, mitochondrial (GPAM, Q9HCL2); Glycerol-3-phosphate dehydrogenase [NAD(+)], cytoplasmic (GPD1, P21695); Phosphatidylglycerophosphatase and protein-tyrosine phosphatase 1 (PTPMT1, Q8WUK0); 1-acyl-sn-glycerol-3-phosphate acyltransferase epsilon (AGPAT5, Q9NUQ2)

Metabolites:
Anteisotridecanoyl-CoA; CDP-DG(a-13:0/i-19:0); CDP-DG(i-22:0/i-21:0); CL(a-13:0/i-19:0/i-22:0/i-21:0); Coenzyme A; Cytidine monophosphate; Cytidine triphosphate; Dihydroxyacetone phosphate; Glycerol 3-phosphate; Hydrogen Ion; Isononadecanoyl-CoA; LPA(a-13:0/0:0); NAD; NADH; PA(a-13:0/i-19:0); PG(a-13:0/i-19:0); PGP(a-13:0/i-19:0); Phosphate; Pyrophosphate; Water

References:
PMID 16678169, PMID 21173190, PMID 22409430, PMID 18238778, PMID 16460752, PMID 24549054, PMID 7772607, PMID 14702039, PMID 17974005